E_rectale (behzadk/ParaGEM): Fatty Acid Degradation
Organism: an organism or community that the file does not name
4 reactions and 2 genes.
The model file names no subsystems; reactions are grouped by the subsystem or pathway that their identifiers have in BiGG, VMH, KEGG or MetaCyc, so a group may be only a fragment of its pathway.

1. Acyl-CoA dehydrogenase (butanoyl-CoA), EC 1.3.99.2
   Crotonoyl-CoA + H+ + NADH -> Butanoyl-CoA + NAD+  (cytosol)
   Genes: CBK89575_1

2. Acyl-CoA dehydrogenase (hexanoyl-CoA), EC 1.3.1.44
   H+ + Trans-Hex-2-enoyl-CoA + NADH -> Hexanoyl-CoA (n-C6:0CoA) + NAD+  (cytosol)
   Genes: CBK89575_1

3. Fatty acid  CoA ligase  tetradecanoate
   ATP + CoA + Tetradecanoate (n-C14:0) -> AMP + Diphosphate + Tetradecanoyl-CoA (n-C14:0CoA)  (cytosol)
   Genes: CBK91081_1

4. Fatty acid  CoA ligase  octadecanoate, EC 6.2.1.3
   ATP + CoA + Octadecanoate (n-C18:0) -> AMP + Diphosphate + Stearyl CoA n C180CoA  (cytosol)
   Genes: CBK91081_1

Genes: CBK89575_1, CBK91081_1